ecHuman-integrated (HanhanXioyoge/ECOMAP): Transport (part 27 of 39)
Organism: Homo sapiens
8982 reactions and 651 genes.
The model file names no subsystems; reactions are grouped by the subsystem or pathway that their identifiers have in BiGG, VMH, KEGG or MetaCyc, so a group may be only a fragment of its pathway.

6280. acyl-CoA pool transport (Cytosol to Peroxisome)
   acyl-CoA pool [cytosol] ⇌ acyl-CoA pool [peroxisome]

6281. TAG-chylomicron pool transport (Cytosol to Extracellular)
   TAG-chylomicron pool [cytosol] → TAG-chylomicron pool [extracellular]

6282. TAG-chylomicron pool transport (Cytosol to Lysosome)
   TAG-chylomicron pool [cytosol] ⇌ TAG-chylomicron pool [lysosome]

6283. 1,2-diacylglycerol-LD-PC pool transport(Cytosol to Golgi apparatus)
   1,2-diacylglycerol-LD-PC pool [cytosol] ⇌ 1,2-diacylglycerol-LD-PC pool [Golgi apparatus]

6284. 1,2-diacylglycerol-LD-PC pool transport(Cytosol to Nucleus)
   1,2-diacylglycerol-LD-PC pool [cytosol] ⇌ 1,2-diacylglycerol-LD-PC pool [nucleus]

6285. 1,2-diacylglycerol-LD-PC pool transport(Cytosol to Extracellular)
   1,2-diacylglycerol-LD-PC pool [cytosol] → 1,2-diacylglycerol-LD-PC pool [extracellular]

6286. 1,2-diacylglycerol-LD-PI pool transport(Cytosol to Extracellular)
   1,2-diacylglycerol-LD-PI pool [cytosol] ⇌ 1,2-diacylglycerol-LD-PI pool [nucleus]

6287. CDP-diacylglycerol-CL pool transport(Cytosol to Mitochondria)
   CDP-diacylglycerol-CL pool [cytosol] ⇌ CDP-diacylglycerol-CL pool [mitochondria]

6288. fatty acid-chylomicron pool transport(Cytosol to Extracellular)
   fatty acid-chylomicron pool [cytosol] → fatty acid-chylomicron pool [extracellular]

6289. fatty acid-VLDL pool transport(Cytosol to Extracellular)
   fatty acid-VLDL pool [cytosol] → fatty acid-VLDL pool [extracellular]

6290. phosphatidate-LD-PI pool transport(Cytosol to Mitochondria)
   phosphatidate-LD-PI pool [cytosol] ⇌ phosphatidate-LD-PI pool [mitochondria]

6291. phosphatidate-LD-PI pool transport(Cytosol to Endoplasmic reticulum)
   phosphatidate-LD-PI pool [cytosol] ⇌ phosphatidate-LD-PI pool [endoplasmic reticulum]

6292. phosphatidate-LD-PI pool transport (Cytosol to Golgi apparatus)
   phosphatidate-LD-PI pool [cytosol] ⇌ phosphatidate-LD-PI pool [Golgi apparatus]

6293. phosphatidate-LD-PS pool transport (Cytosol to Endoplasmic reticulum)
   phosphatidate-LD-PS pool [cytosol] ⇌ phosphatidate-LD-PS pool [endoplasmic reticulum]

6294. phosphatidate-LD-PS pool transport (Cytosol to Golgi apparatus)
   phosphatidate-LD-PS pool [cytosol] ⇌ phosphatidate-LD-PS pool [Golgi apparatus]

6295. protein transport (Cytosol to Endoplasmic reticulum)
   [protein] [cytosol] ⇌ [protein] [endoplasmic reticulum]

6296. N-formyl-L-glutamate transport (Cytosol to Extracellular)
   N-formyl-L-glutamate [cytosol] → N-formyl-L-glutamate [extracellular]

6297. MAR10073_EXP_1
   ATP [cytosol] + H2O [cytosol] + alpha-muricholic acid [cytosol] → ADP [cytosol] + H+ [cytosol] + Pi [cytosol] + alpha-muricholic acid [extracellular]
   Genes: ABCB11

6298. MAR10073_EXP_2
   ATP [cytosol] + H2O [cytosol] + alpha-muricholic acid [cytosol] → ADP [cytosol] + H+ [cytosol] + Pi [cytosol] + alpha-muricholic acid [extracellular]
   Genes: ABCC3

6299. MAR10075_EXP_1
   ATP [cytosol] + H2O [cytosol] + beta-muricholic acid [cytosol] → ADP [cytosol] + H+ [cytosol] + Pi [cytosol] + beta-muricholic acid [extracellular]
   Genes: ABCB11

6300. MAR10075_EXP_2
   ATP [cytosol] + H2O [cytosol] + beta-muricholic acid [cytosol] → ADP [cytosol] + H+ [cytosol] + Pi [cytosol] + beta-muricholic acid [extracellular]
   Genes: ABCC3

6301. MAR10079_EXP_1
   ATP [cytosol] + H2O [cytosol] + tauro-alpha-muricholic acid [cytosol] → ADP [cytosol] + H+ [cytosol] + Pi [cytosol] + tauro-alpha-muricholic acid [extracellular]
   Genes: ABCB11

6302. MAR10079_EXP_2
   ATP [cytosol] + H2O [cytosol] + tauro-alpha-muricholic acid [cytosol] → ADP [cytosol] + H+ [cytosol] + Pi [cytosol] + tauro-alpha-muricholic acid [extracellular]
   Genes: ABCC3

6303. MAR10100_EXP_1
   ATP [cytosol] + H2O [cytosol] + taurodehydrocholic acid [cytosol] → ADP [cytosol] + H+ [cytosol] + Pi [cytosol] + taurodehydrocholic acid [extracellular]
   Genes: ABCB11

6304. MAR10100_EXP_2
   ATP [cytosol] + H2O [cytosol] + taurodehydrocholic acid [cytosol] → ADP [cytosol] + H+ [cytosol] + Pi [cytosol] + taurodehydrocholic acid [extracellular]
   Genes: ABCC3

6305. MAR10101_EXP_1
   ATP [cytosol] + H2O [cytosol] + taurohyocholic acid [cytosol] → ADP [cytosol] + H+ [cytosol] + Pi [cytosol] + taurohyocholic acid [extracellular]
   Genes: ABCB11

6306. MAR10101_EXP_2
   ATP [cytosol] + H2O [cytosol] + taurohyocholic acid [cytosol] → ADP [cytosol] + H+ [cytosol] + Pi [cytosol] + taurohyocholic acid [extracellular]
   Genes: ABCC3

6307. MAR10102_EXP_1
   ATP [cytosol] + H2O [cytosol] + glycohyocholic acid [cytosol] → ADP [cytosol] + H+ [cytosol] + Pi [cytosol] + glycohyocholic acid [extracellular]
   Genes: ABCB11

6308. MAR10102_EXP_2
   ATP [cytosol] + H2O [cytosol] + glycohyocholic acid [cytosol] → ADP [cytosol] + H+ [cytosol] + Pi [cytosol] + glycohyocholic acid [extracellular]
   Genes: ABCC3

6309. MAR10104_EXP_1
   ATP [cytosol] + H2O [cytosol] + murideoxycholic acid [cytosol] → ADP [cytosol] + H+ [cytosol] + Pi [cytosol] + murideoxycholic acid [extracellular]
   Genes: ABCB11

6310. MAR10104_EXP_2
   ATP [cytosol] + H2O [cytosol] + murideoxycholic acid [cytosol] → ADP [cytosol] + H+ [cytosol] + Pi [cytosol] + murideoxycholic acid [extracellular]
   Genes: ABCC3

6311. MAR10109_EXP_1
   ATP [cytosol] + H2O [cytosol] + glycodehydrocholic acid [cytosol] → ADP [cytosol] + H+ [cytosol] + Pi [cytosol] + glycodehydrocholic acid [extracellular]
   Genes: ABCB11

6312. MAR10109_EXP_2
   ATP [cytosol] + H2O [cytosol] + glycodehydrocholic acid [cytosol] → ADP [cytosol] + H+ [cytosol] + Pi [cytosol] + glycodehydrocholic acid [extracellular]
   Genes: ABCC3

6313. MAR10115_EXP_1
   ATP [cytosol] + H2O [cytosol] + tauro-beta-muricholic acid [cytosol] → ADP [cytosol] + H+ [cytosol] + Pi [cytosol] + tauro-beta-muricholic acid [extracellular]
   Genes: ABCB11

6314. MAR10115_EXP_2
   ATP [cytosol] + H2O [cytosol] + tauro-beta-muricholic acid [cytosol] → ADP [cytosol] + H+ [cytosol] + Pi [cytosol] + tauro-beta-muricholic acid [extracellular]
   Genes: ABCC3

6315. MAR10117_EXP_1
   ATP [cytosol] + H2O [cytosol] + tauro-omega-muricholic acid [cytosol] → ADP [cytosol] + H+ [cytosol] + Pi [cytosol] + tauro-omega-muricholic acid [extracellular]
   Genes: ABCB11

6316. MAR10117_EXP_2
   ATP [cytosol] + H2O [cytosol] + tauro-omega-muricholic acid [cytosol] → ADP [cytosol] + H+ [cytosol] + Pi [cytosol] + tauro-omega-muricholic acid [extracellular]
   Genes: ABCC3

6317. MAR10126_EXP_1
   ATP [cytosol] + H2O [cytosol] + glycohyodeoxycholic acid [cytosol] → ADP [cytosol] + H+ [cytosol] + Pi [cytosol] + glycohyodeoxycholic acid [extracellular]
   Genes: ABCB11

6318. MAR10126_EXP_2
   ATP [cytosol] + H2O [cytosol] + glycohyodeoxycholic acid [cytosol] → ADP [cytosol] + H+ [cytosol] + Pi [cytosol] + glycohyodeoxycholic acid [extracellular]
   Genes: ABCC3

6319. Transport of Anandamide, Diffusion
   anandamide [cytosol] ⇌ anandamide [extracellular]

6320. Transport of 5, 6-EET, Active Transport
   5,6-EET [cytosol] + ATP [cytosol] + H2O [cytosol] → 5,6-EET [extracellular] + ADP [cytosol] + H+ [cytosol] + Pi [cytosol]

6321. Transport of 5, 6-EET, Diffusion
   5,6-EET [cytosol] ⇌ 5,6-EET [extracellular]

6322. Transport of 8, 9-EET, Diffusion
   8,9-EET [cytosol] ⇌ 8,9-EET [extracellular]

6323. Transport of 8, 9-EET, Active Transport
   8,9-EET [cytosol] + ATP [cytosol] + H2O [cytosol] → 8,9-EET [extracellular] + ADP [cytosol] + H+ [cytosol] + Pi [cytosol]

6324. Transport of 9 (10)-Epome, Active Transport
   9(10)-EpOME [cytosol] + ATP [cytosol] + H2O [cytosol] → 9(10)-EpOME [extracellular] + ADP [cytosol] + H+ [cytosol] + Pi [cytosol]

6325. Transport of 9 (10)-Epome, Diffusion
   9(10)-EpOME [cytosol] ⇌ 9(10)-EpOME [extracellular]

6326. Transport of 12 (13)-Epome, FATP
   12(13)-EpOME [cytosol] + ATP [cytosol] + H2O [cytosol] → 12(13)-EpOME [extracellular] + ADP [cytosol] + H+ [cytosol] + Pi [cytosol]

6327. Transport of 12 (13)-Epome, Diffusion
   12(13)-EpOME [cytosol] ⇌ 12(13)-EpOME [extracellular]

6328. Active Transport of 8-Dehydrocholesterol
   ATP [cytosol] + H2O [cytosol] + 8-Dehydrocholesterol [cytosol] → ADP [cytosol] + H+ [cytosol] + Pi [cytosol] + 8-Dehydrocholesterol [extracellular]

6329. Transport of 8-Dehydrocholesterol, Diffusion
   8-Dehydrocholesterol [cytosol] ⇌ 8-Dehydrocholesterol [extracellular]

6330. Transport of Acetyl-Alanine
   N-acetyl-L-alanine [cytosol] ⇌ N-acetyl-L-alanine [extracellular]

6331. Transport of N-Acetyl-L-Asparagine
   N-acetyl-L-asparagine [cytosol] ⇌ N-acetyl-L-asparagine [extracellular]

6332. Transport for Beta-Hydroxy-Beta-Methylbutyrate
   beta-hydroxy-beta-methylbutyrate [cytosol] ⇌ beta-hydroxy-beta-methylbutyrate [extracellular]

6333. Transport of 6-Trans-Leukotriene B4, Active Transport
   6-trans-LTB4 [cytosol] + ATP [cytosol] + H2O [cytosol] → 6-trans-LTB4 [extracellular] + ADP [cytosol] + H+ [cytosol] + Pi [cytosol]

6334. Transport of Cis, Cis-11, 14-Eicosadienoyl Coenzyme A, Active Transport
   ATP [cytosol] + H2O [cytosol] + Cis,Cis-11,14-Eicosadienoic Acid [cytosol] → ADP [cytosol] + H+ [cytosol] + Pi [cytosol] + Cis,Cis-11,14-Eicosadienoic Acid [extracellular]

6335. Transport of Cis, Cis-11, 14-Eicosadienoyl Coenzyme A, Diffusion
   Cis,Cis-11,14-Eicosadienoic Acid [cytosol] ⇌ Cis,Cis-11,14-Eicosadienoic Acid [extracellular]

6336. Transport of Androsterone Sulfate
   androsterone sulfate [cytosol] ⇌ androsterone sulfate [extracellular]

6337. Transport of 5, 12, 20-Trihete, Active Transport
   5,12,20-TriHETE [cytosol] + ATP [cytosol] + H2O [cytosol] → 5,12,20-TriHETE [extracellular] + ADP [cytosol] + H+ [cytosol] + Pi [cytosol]

6338. Transport of Leukotriene B5, Active Transport
   ATP [cytosol] + H2O [cytosol] + leukotriene B5 [cytosol] → ADP [cytosol] + H+ [cytosol] + leukotriene B5 [extracellular] + Pi [cytosol]

6339. Intracellular Transport of Cortisone
   cortisone [endoplasmic reticulum] ⇌ cortisone [cytosol]

6340. Extracellular Transport of Cortisone
   cortisone [cytosol] ⇌ cortisone [extracellular]

6341. Transport of N-Formimidoyl-L-Glutamate
   N-formimino-L-glutamate [cytosol] ⇌ N-formimino-L-glutamate [extracellular]

6342. Transport of Galactitol
   galactitol [cytosol] ⇌ galactitol [extracellular]

6343. Transport of Hexadecanediocacid by FATP
   ATP [cytosol] + H2O [cytosol] + Hexadecanediocacid [cytosol] → ADP [cytosol] + H+ [cytosol] + Pi [cytosol] + Hexadecanediocacid [extracellular]

6344. Transport of Hexadecanediocacid by Diffusion
   Hexadecanediocacid [cytosol] ⇌ Hexadecanediocacid [extracellular]

6345. Transport of Homogentisate
   homogentisate [cytosol] ⇌ homogentisate [extracellular]

6346. Transport of Homocitrulline
   Homocitrulline [cytosol] ⇌ Homocitrulline [extracellular]

6347. Transport of Hexanoate, Peroxisome
   hexanoyl-CoA [peroxisome] ⇌ hexanoyl-CoA [cytosol]

6348. MAR00169
   hexanoyl-CoA [cytosol] ⇌ hexanoyl-CoA [mitochondria]
   Genes: DBI

6349. Transport of Hexanoate, Cytosol
   hexanoyl-CoA [cytosol] ⇌ hexanoyl-CoA [extracellular]

6350. Transport of W-Carboxy Leukotriene B4, Active Transport
   20-COOH-LTB4 [cytosol] + ATP [cytosol] + H2O [cytosol] → 20-COOH-LTB4 [extracellular] + ADP [cytosol] + H+ [cytosol] + Pi [cytosol]

6351. Transport of W-Hydroxyl Leukotriene B4, Intracellular Transport
   20-OH-LTB4 [endoplasmic reticulum] + ATP [endoplasmic reticulum] + H2O [endoplasmic reticulum] → 20-OH-LTB4 [cytosol] + ADP [endoplasmic reticulum] + H+ [endoplasmic reticulum] + Pi [endoplasmic reticulum]

6352. Transport of W-Hydroxyl Leukotriene B4, Active Transport
   20-OH-LTB4 [cytosol] + ATP [cytosol] + H2O [cytosol] → 20-OH-LTB4 [extracellular] + ADP [cytosol] + H+ [cytosol] + Pi [cytosol]

6353. Transport of Lathosterol, Energy Dependant
   ATP [cytosol] + H2O [cytosol] + lathosterol [cytosol] → ADP [cytosol] + H+ [cytosol] + lathosterol [extracellular] + Pi [cytosol]

6354. Transport of Lathosterol, Diffusion
   lathosterol [cytosol] ⇌ lathosterol [extracellular]

6355. Transport of (R)-Mevalonate
   (R)-mevalonate [cytosol] ⇌ (R)-mevalonate [extracellular]

6356. Transport of N- (Omega)-Hydroxyarginine, Diffusion
   N-(omega)-hydroxyarginine [cytosol] ⇌ N-(omega)-hydroxyarginine [extracellular]

6357. Transport of Phenylacetate by Diffusion
   phenylacetate [cytosol] ⇌ phenylacetate [extracellular]

6358. Transport of Erythro-5-Hydroxy-L-Lysinium, Diffusion
   L-hydroxylysine [cytosol] ⇌ L-hydroxylysine [extracellular]

6359. Transport of O-Phospho-L-Serine, Diffusion
   3-phosphoserine [cytosol] ⇌ 3-phosphoserine [extracellular]

6360. Transport of L-Saccharopinate, Intracellular
   saccharopine [cytosol] ⇌ saccharopine [mitochondria]

6361. Transport of L-Saccharopinate, Extracellular
   saccharopine [cytosol] ⇌ saccharopine [extracellular]

6362. Transport of Cis-5, 8-Tetradecadienoic Acid, Active Transport
   ATP [cytosol] + H2O [cytosol] + Cia-5,8, Tetradecadienoic Acid [cytosol] → ADP [cytosol] + H+ [cytosol] + Pi [cytosol] + Cia-5,8, Tetradecadienoic Acid [extracellular]

6363. Transport of Cis-5, 8-Tetradecadienoic Acid, Diffusion
   Cia-5,8, Tetradecadienoic Acid [cytosol] ⇌ Cia-5,8, Tetradecadienoic Acid [extracellular]

6364. Transport of L-Threonate by Active Transport
   ATP [cytosol] + H2O [cytosol] + threonate [cytosol] → ADP [cytosol] + H+ [cytosol] + Pi [cytosol] + threonate [extracellular]

6365. Transport of Urocanate
   urocanate [cytosol] ⇌ urocanate [extracellular]

6366. Transport of W-Hydroxyl Arachidonic Acid, Intracellular
   10-HETE [endoplasmic reticulum] + ATP [endoplasmic reticulum] + H2O [endoplasmic reticulum] → 10-HETE [cytosol] + ADP [endoplasmic reticulum] + H+ [endoplasmic reticulum] + Pi [endoplasmic reticulum]

6367. Transport of Acetyl Isoleucine, Intracellular
   Acetyl Isoleucine (Chemspider Id: 9964364) [mitochondria] ⇌ Acetyl Isoleucine (Chemspider Id: 9964364) [cytosol]

6368. Transport of Acetyl Isoleucine, Extracellular
   Acetyl Isoleucine (Chemspider Id: 9964364) [cytosol] ⇌ Acetyl Isoleucine (Chemspider Id: 9964364) [extracellular]

6369. Transport of Acetyl Leucine, Intracellular
   N-Acetylleucine [mitochondria] ⇌ N-Acetylleucine [cytosol]

6370. Transport of Acetyl Leucine, Extracellular
   N-Acetylleucine [cytosol] ⇌ N-Acetylleucine [extracellular]

6371. Transport of Acetyl Homoserine, Intracellular
   Acetylhomoserine [mitochondria] ⇌ Acetylhomoserine [cytosol]

6372. Transport of Acetyl Homoserine, Extracellular
   Acetylhomoserine [cytosol] ⇌ Acetylhomoserine [extracellular]

6373. Transport of Phenylacetylglycine, Extracellular
   Phenylacetylglycine_phacgly [cytosol] ⇌ Phenylacetylglycine_phacgly [extracellular]

6374. Transport of Estriol
   ATP [cytosol] + estriol [cytosol] + H2O [cytosol] → ADP [cytosol] + estriol [extracellular] + H+ [cytosol] + Pi [cytosol]

6375. Intracellular Transport of Lysophosphatidic Acid
   Lysophosphatidic Acid [peroxisome] ⇌ Lysophosphatidic Acid [cytosol]

6376. Indole Uptake into the Liver
   Indole [extracellular] → Indole [cytosol]

6377. P-Cresol Uptake into the Liver
   P-Cresol [extracellular] → P-Cresol [cytosol]

6378. Secretion of P-Cresol Sulfate
   P-Cresol Sulfate [cytosol] ⇌ P-Cresol Sulfate [extracellular]

6379. 3-Hydroxycinnamic Acid Uptake
   3-Hydroxycinnamic Acid [extracellular] ⇌ 3-Hydroxycinnamic Acid [cytosol]

6380. Transport of Trehalose, Reversible
   trehalose [extracellular] ⇌ trehalose [cytosol]

6381. Transport of 16Alpha-Hydroxyestrone
   16alpha-hydroxyestrone [cytosol] ⇌ 16alpha-hydroxyestrone [extracellular]

6382. Transport of Maltotetraose, Reversible
   maltotetraose [extracellular] ⇌ maltotetraose [cytosol]

6383. Transport of 6,7-Dihydrobiopterin
   dihydrobiopterin [cytosol] ⇌ dihydrobiopterin [extracellular]

6384. Transport of 2-Palmitoylglycerophosphocholine
   2-Palmitoylglycerophosphocholine [extracellular] ⇌ 2-Palmitoylglycerophosphocholine [cytosol]

6385. Transport of 1-Gamma-Linolenoyl-Cholesterol, Cholesterol-Ester (18:3, Delta 6, 9, 12)
   1-Gamma-Linolenoyl-Cholesterol, Cholesterol-Ester (18:3, Delta 6, 9, 12) [extracellular] ⇌ 1-Gamma-Linolenoyl-Cholesterol, Cholesterol-Ester (18:3, Delta 6, 9, 12) [cytosol]

6386. Intracellular Transport of 1-Gamma-Linolenoyl-Cholesterol, Cholesterol-Ester (18:3, Delta 6, 9, 12)
   1-Gamma-Linolenoyl-Cholesterol, Cholesterol-Ester (18:3, Delta 6, 9, 12) [cytosol] ⇌ 1-Gamma-Linolenoyl-Cholesterol, Cholesterol-Ester (18:3, Delta 6, 9, 12) [lysosome]

6387. Transport of 1-Gamma-Linolenoyl-Cholesterol, Cholesterol-Ester (18:2, Delta 9, 12)
   1-Linoleoyl-Cholesterol, Cholesterol-Ester (18:2, Delta 9, 12) [extracellular] ⇌ 1-Linoleoyl-Cholesterol, Cholesterol-Ester (18:2, Delta 9, 12) [cytosol]

6388. Intracellular Transport of 1-Linoleoyl-Cholesterol, Cholesterol-Ester (18:2, Delta 9, 12)
   1-Linoleoyl-Cholesterol, Cholesterol-Ester (18:2, Delta 9, 12) [cytosol] ⇌ 1-Linoleoyl-Cholesterol, Cholesterol-Ester (18:2, Delta 9, 12) [lysosome]

6389. Transport of 1-Vaccenoyl-Cholesterol, Cholesterol-Ester (18:1, Delta 11)
   1-Vaccenoyl-Cholesterol, Cholesterol-Ester (18:1, Delta 11) [extracellular] ⇌ 1-Vaccenoyl-Cholesterol, Cholesterol-Ester (18:1, Delta 11) [cytosol]

6390. Intracellular Transport of 1-Vaccenoyl-Cholesterol, Cholesterol-Ester (18:1, Delta 11)
   1-Vaccenoyl-Cholesterol, Cholesterol-Ester (18:1, Delta 11) [cytosol] ⇌ 1-Vaccenoyl-Cholesterol, Cholesterol-Ester (18:1, Delta 11) [lysosome]

6391. Transport of 1-Timnodnoyl-Cholesterol, Cholesterol-Ester (20:5, Delta 5, 8, 11, 14, 17)
   1-Timnodnoyl-Cholesterol, Cholesterol-Ester (20:5, Delta 5,8,11,14,17) [extracellular] ⇌ 1-Timnodnoyl-Cholesterol, Cholesterol-Ester (20:5, Delta 5,8,11,14,17) [cytosol]

6392. Intracellular Transport of 1-Timnodnoyl-Cholesterol, Cholesterol-Ester (20:5, Delta 5, 8, 11, 14, 17)
   1-Timnodnoyl-Cholesterol, Cholesterol-Ester (20:5, Delta 5,8,11,14,17) [cytosol] ⇌ 1-Timnodnoyl-Cholesterol, Cholesterol-Ester (20:5, Delta 5,8,11,14,17) [lysosome]

6393. Transport of Cholesteryl Arachidonate, Cholesterol-Ester (20:4, Delta 5, 8, 11, 14)
   Cholesteryl Arachidonate, Cholesterol-Ester (20:4, Delta 5,8,11,14) [extracellular] ⇌ Cholesteryl Arachidonate, Cholesterol-Ester (20:4, Delta 5,8,11,14) [cytosol]

6394. Intracellular Transport of Cholesteryl Arachidonate, Cholesterol-Ester (20:4, Delta 5, 8, 11, 14)
   Cholesteryl Arachidonate, Cholesterol-Ester (20:4, Delta 5,8,11,14) [cytosol] ⇌ Cholesteryl Arachidonate, Cholesterol-Ester (20:4, Delta 5,8,11,14) [lysosome]

6395. Transport of Cholesteryl Docosahexanoate, Cholesterol-Ester (22:6, Delta 4, 7, 10, 13, 16, 19)
   Cholesteryl Docosahexanoate, Cholesterol-Ester (22:6, Delta 4,7,10,13,16,19) [extracellular] ⇌ Cholesteryl Docosahexanoate, Cholesterol-Ester (22:6, Delta 4,7,10,13,16,19) [cytosol]

6396. Intracellular Transport of Cholesteryl Docosahexanoate, Cholesterol-Ester (22:6, Delta 4, 7, 10, 13, 16, 19)
   Cholesteryl Docosahexanoate, Cholesterol-Ester (22:6, Delta 4,7,10,13,16,19) [cytosol] ⇌ Cholesteryl Docosahexanoate, Cholesterol-Ester (22:6, Delta 4,7,10,13,16,19) [lysosome]

6397. Transport of 1-Docosatetraenoyglycerophosphoethanolamine (22:4, Delta 7, 10, 13, 16)
   1-Docosatetraenoyglycerophosphoethanolamine (22:4, Delta 7, 10, 13, 16) [extracellular] ⇌ 1-Docosatetraenoyglycerophosphoethanolamine (22:4, Delta 7, 10, 13, 16) [cytosol]

6398. Transport of Lysopc A C26:1 (Delta 5)
   Lysopc A C26:1 (Delta 5) [extracellular] ⇌ Lysopc A C26:1 (Delta 5) [cytosol]

6399. Transport of Lysopc A C28:1 (Delta 5)
   Lysopc A C28:1 (Delta 5) [extracellular] ⇌ Lysopc A C28:1 (Delta 5) [cytosol]

6400. Transport of Lysopc A C28:0
   Lysopc A C28:0 [extracellular] ⇌ Lysopc A C28:0 [cytosol]

6401. Transport of 3-Hydroxy Butyryl Carnitine
   3-Hydroxy Butyryl Carnitine [extracellular] ⇌ 3-Hydroxy Butyryl Carnitine [cytosol]

6402. Transport of 3-Hydroxydodecanoylcarnitine
   3-Hydroxydodecanoylcarnitine [extracellular] ⇌ 3-Hydroxydodecanoylcarnitine [cytosol]

6403. Transport of 3-Hydroxydecanoylcarnitine
   3-Hydroxydecanoylcarnitine [extracellular] ⇌ 3-Hydroxydecanoylcarnitine [cytosol]

6404. Transport of 3-Hydroxyhexadecenoylcarnitine
   3-Hydroxyhexadecenoylcarnitine [extracellular] ⇌ 3-Hydroxyhexadecenoylcarnitine [cytosol]

6405. Transport of 3-Hydroxyhexadecanoylcarnitine
   3-Hydroxyhexadecanoylcarnitine [extracellular] ⇌ 3-Hydroxyhexadecanoylcarnitine [cytosol]

6406. Transport of 3-Hydroxy-Isovaleryl Carnitine
   3-Hydroxy-Isovaleryl Carnitine [extracellular] ⇌ 3-Hydroxy-Isovaleryl Carnitine [cytosol]

6407. Transport of 3-Hydroxyoctadecadienoylcarnitine
   3-Hydroxyoctadecadienoylcarnitine [extracellular] ⇌ 3-Hydroxyoctadecadienoylcarnitine [cytosol]

6408. Transport of 3-Hydroxyoctadecanoyl Carnitine
   3-Hydroxyoctadecanoyl Carnitine [extracellular] ⇌ 3-Hydroxyoctadecanoyl Carnitine [cytosol]

6409. Transport of 3-Hydroxy-Octadecenoyl Carnitine
   3-Hydroxy-Octadecenoyl Carnitine [extracellular] ⇌ 3-Hydroxy-Octadecenoyl Carnitine [cytosol]

6410. Transport of 3-Hydroxy-Tetradecanoyl Carnitine
   3-Hydroxy-Tetradecanoyl Carnitine [extracellular] ⇌ 3-Hydroxy-Tetradecanoyl Carnitine [cytosol]

6411. Transport of 3-Hydroxy Tetradecenoyl-7-Carnitine
   3-Hydroxy Tetradecenoyl-7-Carnitine [extracellular] ⇌ 3-Hydroxy Tetradecenoyl-7-Carnitine [cytosol]

6412. Transport of 3-Hydroxy Trans7, 10-Hexadecadienoyl Carnitine
   3-Hydroxy Trans7,10-Hexadecadienoyl Carnitine [extracellular] ⇌ 3-Hydroxy Trans7,10-Hexadecadienoyl Carnitine [cytosol]

6413. Transport of 3-Hydroxy Trans5, 8Tetradecadienoyl Carnitine
   3-Hydroxy Trans5,8Tetradecadienoyl Carnitine [extracellular] ⇌ 3-Hydroxy Trans5,8Tetradecadienoyl Carnitine [cytosol]

6414. Transport of Decenoyl Carnitine
   Decenoyl Carnitine [extracellular] ⇌ Decenoyl Carnitine [cytosol]

6415. Transport of Decanoyl Carnitine
   Decanoyl Carnitine [extracellular] ⇌ Decanoyl Carnitine [cytosol]

6416. Transport of Hexadecanedioic Acid Mono-L-Carnitine Ester
   Hexadecanedioic Acid Mono-L-Carnitine Ester [extracellular] ⇌ Hexadecanedioic Acid Mono-L-Carnitine Ester [cytosol]

6417. Transport of Tiglyl Carnitine
   Tiglyl Carnitine [extracellular] ⇌ Tiglyl Carnitine [cytosol]

6418. Transport of Glutaryl Carnitine
   Glutaryl Carnitine [extracellular] ⇌ Glutaryl Carnitine [cytosol]

6419. Transport of Octenoyl Carnitine
   Octenoyl Carnitine [extracellular] ⇌ Octenoyl Carnitine [cytosol]

6420. Transport of Dodecenoyl Carnitine
   Dodecenoyl Carnitine [extracellular] ⇌ Dodecenoyl Carnitine [cytosol]

6421. Transport of Decadienoyl Carnitine
   Decadienoyl Carnitine [extracellular] ⇌ Decadienoyl Carnitine [cytosol]

6422. Transport of Isovaleryl Carnitine
   Isovaleryl Carnitine [extracellular] ⇌ Isovaleryl Carnitine [cytosol]

6423. Transport of Tetradecadienoyl Carnitine
   Tetradecadienoyl Carnitine [extracellular] ⇌ Tetradecadienoyl Carnitine [cytosol]

6424. Transport of Tetradecenoyl Carnitine
   Tetradecenoyl Carnitine [extracellular] ⇌ Tetradecenoyl Carnitine [cytosol]

6425. Intracellular Transport for Benzoyl-Glycine
   hippurate [mitochondria] ⇌ hippurate [cytosol]

6426. Transport of Hippurate (Benzoylglycine), Extracellular
   hippurate [cytosol] ⇌ hippurate [extracellular]

6427. Transport of Phenylacetylglycine, Mitochondrial
   phenylacetylglycine [mitochondria] ⇌ phenylacetylglycine [cytosol]

6428. Transport of phenylacetylglycine
   phenylacetylglycine [cytosol] ⇌ phenylacetylglycine [extracellular]

6429. Transport of Homocystine
   L-Homocystine [cytosol] ⇌ L-Homocystine [extracellular]

6430. Transport of Phosphatidate, Mitochondrial, EC 3.2.1.18
   phosphatidate-LD-TAG pool [cytosol] ⇌ phosphatidate-LD-TAG pool [mitochondria]

6431. 3-Methoxytyramine Secretion via Secretory Vesicle (ATP Driven)
   3 3-methoxytyramine [cytosol] + 2 ATP [cytosol] + 2 H2O [cytosol] → 3 3-methoxytyramine [extracellular] + 2 ADP [cytosol] + 2 H+ [cytosol] + 2 Pi [cytosol]

6432. Homocysteine Transport, Extracellular
   homocysteine [extracellular] ⇌ homocysteine [cytosol]

6433. Proton Diffusion
   H+ [extracellular] ⇌ H+ [cytosol]

6434. Core4 (Mucin O-Glycan) Export
   core 4 [Golgi apparatus] → core 4 [extracellular]

6435. Core5 (Mucin O-Glycan) Export
   core 5 [Golgi apparatus] → core 5 [extracellular]

6436. Core7 (Mucin O-Glycan) Export
   core 7 [Golgi apparatus] → core 7 [extracellular]

6437. Core8 (Mucin O-Glycan) Export
   core 8 [Golgi apparatus] → core 8 [extracellular]

6438. Dst_Antigen (Mucin O-Glycan) Export
   disialyl-T antigen [Golgi apparatus] → disialyl-T antigen [extracellular]

6439. Galactosamine Import
   D-Galactosamine [extracellular] ⇌ D-Galactosamine [cytosol]

6440. Menaquinone Secretion/ Uptake (Menaquinone 10)
   Menaquinone-10 [cytosol] ⇌ Menaquinone-10 [extracellular]

6441. Menaquinone Secretion/ Uptake (Menaquinone 11)
   Menaquinone-11 [cytosol] ⇌ Menaquinone-11 [extracellular]

6442. Menaquinone Secretion/ Uptake (Menaquinone 7)
   Menaquinone-7 [cytosol] ⇌ Menaquinone-7 [extracellular]

6443. Menaquinone Secretion/ Uptake (Menaquinone 9)
   Menaquinone-9 [cytosol] ⇌ Menaquinone-9 [extracellular]

6444. De-Fuc Form of Pa6 (W/O Peptide Linkage) Transport, Lysosome to Extracellular
   de-Fuc form of PA6 (wo peptide linkage) [extracellular] ⇌ de-Fuc form of PA6 (wo peptide linkage) [cytosol]

6445. Transport of De-Fuc Form of Pa6, Lysosomal
   de-Fuc form of PA6 (wo peptide linkage) [cytosol] ⇌ de-Fuc form of PA6 (wo peptide linkage) [lysosome]

6446. Stn_Antigen (Mucin O-Glycan) Export
   sialyl-Tn antigen [Golgi apparatus] → sialyl-Tn antigen [extracellular]

6447. Lipoamide Transport, EC 3.1.1.23
   lipoamide [extracellular] ⇌ lipoamide [cytosol]

6448. Transport of Lipoamide, Mitochondrial
   lipoamide [cytosol] ⇌ lipoamide [mitochondria]

6449. Transport of F1Alpha, Lysosomal, EC 6.2.1.2
   F1alpha [extracellular] ⇌ F1alpha [lysosome]

6450. MAR08259
   F1alpha [Golgi apparatus] ⇌ F1alpha [lysosome]

6451. Transport of F1Alpha, Golgi Apparatus
   F1alpha [extracellular] ⇌ F1alpha [Golgi apparatus]

6452. Transport of gncore  1, Golgi Apparatus
   glcnac-alpha-1,4-core 1 [Golgi apparatus] ⇌ glcnac-alpha-1,4-core 1 [cytosol]

6453. Extracellular Transport of gncore  1
   glcnac-alpha-1,4-core 1 [cytosol] ⇌ glcnac-alpha-1,4-core 1 [extracellular]

6454. Transport of 3-Hydroxy-Isobutyrate, Mitochondrial
   3-hydroxyisobutyrate [mitochondria] → 3-hydroxyisobutyrate [cytosol]

6455. Transport of 3-Hydroxy-2-Methylpropanoate, Diffusion, EC 3.1.1.4
   3-hydroxyisobutyrate [cytosol] ⇌ 3-hydroxyisobutyrate [extracellular]

6456. Transport of 3-Hydroxypropionate, Mitochondrial
   hydracrylate [cytosol] ⇌ hydracrylate [mitochondria]

6457. Transport of N-Acetyl-L-Glutamate, Mitochondrial, EC 6.2.1.2
   N-acetyl-L-glutamate [cytosol] ⇌ N-acetyl-L-glutamate [mitochondria]

6458. Transport of Phosphatidyl Glycerol Phosphate, Mitochondrial, EC 6.2.1.2
   PGP-CL pool [mitochondria] ⇌ PGP-CL pool [cytosol]

6459. Transport of O-Methylhippurate, Extracellular
   O-methylhippurate [cytosol] ⇌ O-methylhippurate [extracellular]

6460. Transport of Prostaglandin E2, Endoplasmatic Reticulum, EC 6.2.1.2
   prostaglandin E2 [endoplasmic reticulum] ⇌ prostaglandin E2 [cytosol]

6461. MAR08935
   ATP [cytosol] + H2O [cytosol] + prostaglandin E2 [cytosol] → ADP [cytosol] + H+ [cytosol] + Pi [cytosol] + prostaglandin E2 [extracellular]
   Genes: ABCC4

6462. MAR06246
   prostaglandin E2 [extracellular] → prostaglandin E2 [cytosol]
   Genes: SLC22A2 or SLC22A3 or SLCO2A1 or SLC22A1 or SLCO3A1

6463. Transport of Prostaglandin E2, Mitochondrial
   prostaglandin E2 [mitochondria] ⇌ prostaglandin E2 [cytosol]

6464. Transport of 5Alpha-Cholest-7-En-3Beta-Ol, Endoplasmatic Reticulum
   lathosterol [cytosol] ⇌ lathosterol [endoplasmic reticulum]

6465. Transport of Phosphatidylglycerol, Endoplasmatic Reticulum
   PG-CL pool [mitochondria] ⇌ PG-CL pool [cytosol]

6466. Phosphatidylglycerol Transport, EC 3.1.3.18
   PG-CL pool [extracellular] ⇌ PG-CL pool [cytosol]

6467. Phosphatidylglycerol Transport by ABCa3
   ATP [cytosol] + H2O [cytosol] + PG-CL pool [cytosol] → ADP [cytosol] + H+ [cytosol] + PG-CL pool [extracellular] + Pi [cytosol]
   Genes: ABCA3

6468. Transport of Phosphorylase-Limit Dextrin
   glycogenin [cytosol] ⇌ glycogenin [extracellular]

6469. Transport of Glycylleucine by the Apical Pept1 Amino Acid Transporters
   H+ [extracellular] + Glycylleucine [extracellular] → H+ [cytosol] + Glycylleucine [cytosol]
   Genes: SLC15A1

6470. Menaquinone Secretion/ Uptake (Menaquinone 8)
   Menaquinone-8 [cytosol] ⇌ Menaquinone-8 [extracellular]

6471. Transport of 3-Methoxy-4-Hydroxymandelate, Mitochondrial
   vanillylmandelate [mitochondria] → vanillylmandelate [cytosol]

6472. Transport 3-Methoxy-4-Hydroxymandelate, Extracellular
   vanillylmandelate [cytosol] → vanillylmandelate [extracellular]

6473. Transport of Glyoxylate, Extracellular
   glyoxalate [cytosol] → glyoxalate [extracellular]

6474. 2-Methylbutyrylglycine Transport, Mitochondrial
   2-methylbutyrylglycine [mitochondria] → 2-methylbutyrylglycine [cytosol]

6475. 3-Methyl-Crotonyl-Glycine Transport, Mitochondrial
   3-methylcrotonoylglycine [mitochondria] → 3-methylcrotonoylglycine [cytosol]

6476. Isovalerylglycine Transport, Mitochondrial
   isovalerylglycine [mitochondria] → isovalerylglycine [cytosol]

6477. Transport of N-Acetyl-Tyrosine into Cytosol
   N-Acetyl-Tyrosine [mitochondria] → N-Acetyl-Tyrosine [cytosol]

6478. Secretion of N-Acetyl-Tyrosine
   N-Acetyl-Tyrosine [cytosol] → N-Acetyl-Tyrosine [extracellular]

6479. Transport of Succinylacetone
   Succinylacetone [cytosol] → Succinylacetone [extracellular]

6480. Transport of Acetyl-Vanilalanine
   N-Acetylvanilalanine [mitochondria] → N-Acetylvanilalanine [cytosol]

6481. Secretion of Acetyl-Vanilalanine
   N-Acetylvanilalanine [cytosol] → N-Acetylvanilalanine [extracellular]

6482. Secretion of Vanil-Lactate
   Vanil-Lactate [cytosol] → Vanil-Lactate [extracellular]

6483. Transport of 2-Hydroxy-3-Methyl-Valerate
   2-Hydroxy-3-Methyl-Valerate [cytosol] ⇌ 2-Hydroxy-3-Methyl-Valerate [extracellular]

6484. Transport of 2-Hydroxy-Isovalerate
   2-Hydroxy-Isovalerate [cytosol] ⇌ 2-Hydroxy-Isovalerate [extracellular]

6485. Transport of 2-Methyl-3-Hydroxy-Butyrate, Mitochondrial
   2-Methyl-3-Hydroxy-Butyrate [mitochondria] → 2-Methyl-3-Hydroxy-Butyrate [cytosol]

6486. Transport of 2-Methyl-3-Hydroxy-Butyrate, Extracellular
   2-Methyl-3-Hydroxy-Butyrate [cytosol] → 2-Methyl-3-Hydroxy-Butyrate [extracellular]

6487. Transport of 2-Methyl-3-Oxo-Valerate, Mitochondrial
   2-Methyl-3-Oxo-Valerate [mitochondria] → 2-Methyl-3-Oxo-Valerate [cytosol]

6488. Transport of 2-Methyl-3-Hydroxy-Valerate
   2-Methyl-3-Hydroxy-Valerate [cytosol] → 2-Methyl-3-Hydroxy-Valerate [extracellular]

6489. Transport of 3-Hydroxy-3-Methyl-Glutarate
   3-Hydroxy-3-Methyl-Glutarate [cytosol] → 3-Hydroxy-3-Methyl-Glutarate [extracellular]

6490. Transport of 3-Methyl-Glutaconate, Mitochondrial
   3-Methyl-Glutaconate [mitochondria] → 3-Methyl-Glutaconate [cytosol]

6491. Transport of 3-Methyl-Glutaconate, Extracellular
   3-Methyl-Glutaconate [cytosol] → 3-Methyl-Glutaconate [extracellular]

6492. Transport of 3-Methyl-Glutarate
   3-Methyl-Glutarate [cytosol] → 3-Methyl-Glutarate [extracellular]

6493. Transport of Propionyl-Glycine, Mitochondrial
   Propionyl-Glycine [mitochondria] → Propionyl-Glycine [cytosol]

6494. Transport of Propionyl-Glycine, Extracellular
   Propionyl-Glycine [cytosol] → Propionyl-Glycine [extracellular]

6495. Transport of Mevalonate-Lactone
   Mevalonate-Lactone [cytosol] → Mevalonate-Lactone [extracellular]

6496. Transport of Tiglylglycine, Mitochondrial
   Tiglyl Glycine [mitochondria] → Tiglyl Glycine [cytosol]

6497. Transport of Tiglylglycine, Extracellular
   Tiglyl Glycine [cytosol] → Tiglyl Glycine [extracellular]

6498. Transport of 3-Hydroxy-Glutarate, Mitochondrial
   3-Hydroxy-Glutarate [mitochondria] → 3-Hydroxy-Glutarate [cytosol]

6499. Transport of Glutaconate, Mitochondrial
   Glutaconate [mitochondria] → Glutaconate [cytosol]

6500. Transport of Glutaconate, Extracellular
   Glutaconate [cytosol] → Glutaconate [extracellular]

6501. Transport of 3-Hydroxy-Isovalerate, Mitochondrial
   3-Hydroxyisovaleric Acid [mitochondria] → 3-Hydroxyisovaleric Acid [cytosol]

6502. Transport of 3-Hydroxy-Isovalerate, Extracellular
   3-Hydroxyisovaleric Acid [cytosol] → 3-Hydroxyisovaleric Acid [extracellular]

6503. Transport of 3-Hydroxy-Adipate, Peroxisomal
   3-Hydroxy-Adipate [peroxisome] → 3-Hydroxy-Adipate [cytosol]

6504. Transport of 3-Hydroxy-Adipate, Extracellular
   3-Hydroxy-Adipate [cytosol] → 3-Hydroxy-Adipate [extracellular]

6505. Transportof 3-Hydroxy-Sebacic Acid, Peroxisomal
   3-Hydroxy-Sebacic Acid [peroxisome] → 3-Hydroxy-Sebacic Acid [cytosol]

6506. Transport of 3-Hydroxy-Sebacic Acid, Extracellular, EC 2.3.1.1
   3-Hydroxy-Sebacic Acid [cytosol] → 3-Hydroxy-Sebacic Acid [extracellular]

6507. Transport of 3-Hydoxy-Suberic Acid, Peroxisomal
   3-Hydoxy-Suberic Acid [peroxisome] → 3-Hydoxy-Suberic Acid [cytosol]

6508. Transport of 3-Hydoxy-Suberic Acid, Extracellular
   3-Hydoxy-Suberic Acid [cytosol] → 3-Hydoxy-Suberic Acid [extracellular]

6509. Transport of 5-Hydroxy-Hexanoate, Extracellular, EC 2.6.1.2
   5-Hydroxyhexanoic Acid [cytosol] → 5-Hydroxyhexanoic Acid [extracellular]

6510. Transport of 7-Hydroxy-Octanoate, Extracellular
   7-Hydroxy-Octanoate [cytosol] → 7-Hydroxy-Octanoate [extracellular]

6511. Transport of Ethylmalonic Acid
   Ethylmalonic Acid [cytosol] → Ethylmalonic Acid [extracellular]

6512. Transport of Hexanoyl-Glycine
   Hexanoyl-Glycine [cytosol] → Hexanoyl-Glycine [extracellular]

6513. Transport of Methyl-Succinate
   Methyl-Succinate [cytosol] → Methyl-Succinate [extracellular]

6514. Transport of Suberyl-Glycine
   Suberyl-Glycine [cytosol] → Suberyl-Glycine [extracellular]

6515. Transport of 4-Hydroxy-Butyrate, Mitochondrial
   4-Hydroxy-Butyrate [mitochondria] → 4-Hydroxy-Butyrate [cytosol]

6516. Transport of 4-Hydroxy-Butyrate, Extracellular
   4-Hydroxy-Butyrate [cytosol] → 4-Hydroxy-Butyrate [extracellular]

6517. 1-Alkyl 2-Acylglycerol 3-Phosphocholine Transport, EC 3.6.3.44, 3.6.3.1
   1-alkyl-2-lysoglycerol-3-phosphocholine [cytosol] + ATP [cytosol] + H2O [cytosol] → 1-alkyl-2-lysoglycerol-3-phosphocholine [extracellular] + ADP [cytosol] + H+ [cytosol] + Pi [cytosol]
   Genes: ABCB4

6518. 1-Alkyl 2-Acylglycerol 3-Phosphocholine Transport, EC 3.6.3.44, 3.6.3.1
   1-alkyl-2-lysoglycerol-3-phosphocholine [cytosol] + ATP [cytosol] + H2O [cytosol] → 1-alkyl-2-lysoglycerol-3-phosphocholine [extracellular] + ADP [cytosol] + H+ [cytosol] + Pi [cytosol]
   Genes: ATP8B1

6519. 1-Alkyl 2-Acylglycerol 3-Phosphocholine Transport, EC 3.6.3.44, 3.6.3.1
   1-alkyl-2-lysoglycerol-3-phosphocholine [cytosol] + ATP [cytosol] + H2O [cytosol] → 1-alkyl-2-lysoglycerol-3-phosphocholine [extracellular] + ADP [cytosol] + H+ [cytosol] + Pi [cytosol]
   Genes: ATP8B2

6520. 1-Alkyl 2-Acylglycerol 3-Phosphocholine Transport, EC 3.6.3.44, 3.6.3.1
   1-alkyl-2-lysoglycerol-3-phosphocholine [cytosol] + ATP [cytosol] + H2O [cytosol] → 1-alkyl-2-lysoglycerol-3-phosphocholine [extracellular] + ADP [cytosol] + H+ [cytosol] + Pi [cytosol]
   Genes: ABCA1

6521. 1-Alkyl 2-Acylglycerol 3-Phosphocholine Transport, EC 3.6.3.44, 3.6.3.1
   1-alkyl-2-lysoglycerol-3-phosphocholine [cytosol] + ATP [cytosol] + H2O [cytosol] → 1-alkyl-2-lysoglycerol-3-phosphocholine [extracellular] + ADP [cytosol] + H+ [cytosol] + Pi [cytosol]
   Genes: ATP10A

6522. Transport of 1-Alkyl 2-Acteylglycerol 3-Phosphocholine, EC 3.6.3.44, 3.6.3.1
   2-acetyl-1-alkyl-sn-glycero-3-phosphocholine [cytosol] + ATP [cytosol] + H2O [cytosol] → 2-acetyl-1-alkyl-sn-glycero-3-phosphocholine [extracellular] + ADP [cytosol] + H+ [cytosol] + Pi [cytosol]
   Genes: ABCB4

6523. Transport of 1-Alkyl 2-Acteylglycerol 3-Phosphocholine, EC 3.6.3.44, 3.6.3.1
   2-acetyl-1-alkyl-sn-glycero-3-phosphocholine [cytosol] + ATP [cytosol] + H2O [cytosol] → 2-acetyl-1-alkyl-sn-glycero-3-phosphocholine [extracellular] + ADP [cytosol] + H+ [cytosol] + Pi [cytosol]
   Genes: ATP8B1

6524. Transport of 1-Alkyl 2-Acteylglycerol 3-Phosphocholine, EC 3.6.3.44, 3.6.3.1
   2-acetyl-1-alkyl-sn-glycero-3-phosphocholine [cytosol] + ATP [cytosol] + H2O [cytosol] → 2-acetyl-1-alkyl-sn-glycero-3-phosphocholine [extracellular] + ADP [cytosol] + H+ [cytosol] + Pi [cytosol]
   Genes: ATP8B2

6525. Transport of 1-Alkyl 2-Acteylglycerol 3-Phosphocholine, EC 3.6.3.44, 3.6.3.1
   2-acetyl-1-alkyl-sn-glycero-3-phosphocholine [cytosol] + ATP [cytosol] + H2O [cytosol] → 2-acetyl-1-alkyl-sn-glycero-3-phosphocholine [extracellular] + ADP [cytosol] + H+ [cytosol] + Pi [cytosol]
   Genes: ABCA1

6526. Transport of 1-Alkyl 2-Acteylglycerol 3-Phosphocholine, EC 3.6.3.44, 3.6.3.1
   2-acetyl-1-alkyl-sn-glycero-3-phosphocholine [cytosol] + ATP [cytosol] + H2O [cytosol] → 2-acetyl-1-alkyl-sn-glycero-3-phosphocholine [extracellular] + ADP [cytosol] + H+ [cytosol] + Pi [cytosol]
   Genes: ATP10A

6527. Transport of 1-Phosphatidyl-1D-Myo-Inositol, EC 3.6.3.44, 3.6.3.1
   PI pool [cytosol] ⇌ PI pool [extracellular]

6528. Transport of 1-Palmitoylglycerophosphoinositol
   1-Palmitoylglycerophosphoinositol [cytosol] ⇌ 1-Palmitoylglycerophosphoinositol [extracellular]

6529. Transport of 1-Arachidonoylglycerophosphoinositol
   1-Arachidonoylglycerophosphoinositol [cytosol] ⇌ 1-Arachidonoylglycerophosphoinositol [extracellular]

6530. Transport of 1-Stearoylglycerophosphoinositol
   1-Stearoylglycerophosphoinositol [cytosol] ⇌ 1-Stearoylglycerophosphoinositol [extracellular]

6531. Transport of Sphingomyeline
   SM pool [cytosol] → SM pool [extracellular]

6532. Transport of Sphingomyelin (D18:0/24:1), EC 3.6.3.1
   Sm (D18:0/24:1), Sphingomyelin [cytosol] ⇌ Sm (D18:0/24:1), Sphingomyelin [extracellular]

6533. Transport of Sphingomyelin (D18:1/14:0), EC 3.6.3.1
   Sm (D18:1/14:0), Sphingomyelin [cytosol] ⇌ Sm (D18:1/14:0), Sphingomyelin [extracellular]

6534. Transport of Sphingomyelin (D18:1/15:0), EC 3.6.3.1
   Sm (D18:1/15:0), Sphingomyelin [cytosol] ⇌ Sm (D18:1/15:0), Sphingomyelin [extracellular]